ethylmalonyl-CoA pathway in an organism or community that the file does not name
Subsystem of filtered-Reactions.tbl (DriesClose/Validation-PaRMMoSaHN), a genome-scale metabolic model of an organism or community that the file does not name. It holds 11 reactions and 5 genes.

1. Acetyl-CoA:acetyl-CoA C-acetyltransferase (rxn00178_c0), EC 2.3.1.16, 2.3.1.9
   2 Acetyl-CoA ⇌ CoA + Acetoacetyl-CoA  (cytosol)
   Genes: EGBHEG_13825 or EGBHEG_24725
   KEGG R00238; MetaNetX MNXR95194

2. (R)-3-Hydroxybutanoyl-CoA:NADP+ oxidoreductase (rxn01453_c0), EC 1.1.1.36
   H+ + NADPH + Acetoacetyl-CoA → NADP + (R)-3-Hydroxybutanoyl-CoA  (cytosol)
   Genes: EGBHEG_13650 or EGBHEG_13680
   KEGG R01977; MetaNetX MNXR107256

3. (S)-3-Hydroxybutanoyl-CoA:NADP+ oxidoreductase (rxn03861_c0), EC 1.1.1.157
   2 H+ + NADPH + Acetoacetyl-CoA → NADP + 3-Hydroxybutanoyl-CoA  (cytosol)
   Genes: EGBHEG_13650 or EGBHEG_13680 or EGBHEG_23535
   KEGG R05576; MetaNetX MNXR109694

4. 3_Hydroxybutyryl_CoA_reductase (rxn11381_c0), EC 1.1.1.36
   NAD + M_3_Hydroxybutyryl_CoA ⇌ 2 H+ + NADH + Acetoacetyl-CoA  (cytosol)
   Genes: EGBHEG_13650 or EGBHEG_13680

5. butanoyl-CoA:acetyl-CoA C-butanoyltransferase (rxn00874_c0), EC 2.3.1.9, 2.3.1.16
   Acetyl-CoA + Butyryl-CoA ⇌ CoA + 3-Oxohexanoyl-CoA  (cytosol)
   Genes: EGBHEG_13825 or EGBHEG_24725
   KEGG R01177; MetaNetX MNXR95196

6. (3R)-3-Hydroxyacyl-CoA:NADP+ oxidoreductase (rxn12770_c0), EC 1.1.1.36
   H+ + NADPH + 3-Oxohexanoyl-CoA ⇌ NADP + (R)-Hydroxyhexanoyl-CoA  (cytosol)
   Genes: EGBHEG_13650 or EGBHEG_13680

7. (3R)-3-Hydroxyacyl-CoA:NADP+ oxidoreductase (rxn06038_c0), EC 1.1.1.36
   NADP + (R)-3-Hydroxyacyl-CoA ⇌ H+ + NADPH + 3-Oxoacyl-CoA  (cytosol)
   Genes: EGBHEG_13650 or EGBHEG_13680
   KEGG R01779; MetaNetX MNXR107165

8. (3R)-3-Hydroxyacyl-CoA:NADP+ oxidoreductase (rxn12767_c0), EC 1.1.1.36
   H+ + NADPH + 3-Oxodecanoyl-CoA ⇌ NADP + (R)-Hydroxydecanoyl-CoA  (cytosol)
   Genes: EGBHEG_13650 or EGBHEG_13680

9. (R)-Hydroxyacyl-CoA:NADP oxidoreductase (rxn12768_c0), EC 1.1.1.36
   H+ + NADPH + 3-Oxododecanoyl-CoA ⇌ NADP + (R)-3-Hydroxydodecanoyl-CoA  (cytosol)
   Genes: EGBHEG_13650 or EGBHEG_13680

10. (3R)-3-Hydroxyacyl-CoA:NADP+ oxidoreductase (rxn12769_c0), EC 1.1.1.36
   H+ + NADPH + 3-Oxotetradecanoyl-CoA ⇌ NADP + (R)-3-hydroxytetradecanoyl-coa  (cytosol)
   Genes: EGBHEG_13650 or EGBHEG_13680

11. (3R)-3-Hydroxyacyl-CoA:NADP+ oxidoreductase (rxn12771_c0), EC 1.1.1.36
   H+ + NADPH + 3-Oxooctanoyl-CoA ⇌ NADP + (R)-Hydroxyoctanoyl-CoA  (cytosol)
   Genes: EGBHEG_13650 or EGBHEG_13680